Carbon fixation in photosynthetic organisms in Liberibacter solanacearum (strain CLso-ZC1)
Subsystem of Path2Models BMID000000140591, a genome-scale metabolic model of Liberibacter solanacearum (strain CLso-ZC1). It holds 19 reactions and 23 genes.
The model assigns no subsystems; reactions are grouped by the KEGG pathway of their KEGG reaction, so a group may be only a fragment of its pathway. Arrows are two-way because the pipeline did not curate directions.

1. D-fructose-1,6-bisphosphate D-glyceraldehyde-3-phosphate-lyase (glycerone-phosphate-forming) (MNXR2184_i), EC 4.1.2.13
   D-fructofuranose 1,6-bisphosphate(4-) ⇌ D-glyceraldehyde 3-phosphate + glycerone phosphate  (intracellular)
   Genes: CKC_RS02005 [CKC_02060] or MetaCyc_GHHM_429_MONOMER

2. D-glyceraldehyde-3-phosphate:NAD+ oxidoreductase (phosphorylating) (MNXR2549_i), EC 1.2.1.12, 1.2.1.13, 1.2.1.59
   H(+) + NADH(2-) + 3-phosphonato-D-glyceroyl phosphate(4-) ⇌ D-glyceraldehyde 3-phosphate + NAD(+) + phosphate  (intracellular)
   Genes: gap [CKC_02050]

3. D-glyceraldehyde-3-phosphate aldose-ketose-isomerase (MNXR5115_i), EC 5.3.1.1
   glycerone phosphate ⇌ D-glyceraldehyde 3-phosphate  (intracellular)
   Genes: tpiA [CKC_04380] or MetaCyc_GHHM_908_MONOMER

4. Sedoheptulose-7-phosphate:D-glyceraldehyde-3-phosphate glycolaldehyde transferase (MNXR56324_i), EC 2.2.1.1
   sedoheptulose 7-phosphate(2-) + D-glyceraldehyde 3-phosphate ⇌ D-xylulose 5-phosphate(2-) + D-ribose 5-phosphate  (intracellular)
   Genes: tkt [CKC_02045] or MetaCyc_GHHM_426_MONOMER

5. D-ribose-5-phosphate aldose-ketose-isomerase (MNXR55894_i), EC 5.3.1.20, 5.3.1.6
   D-ribulose 5-phosphate(2-) ⇌ D-ribose 5-phosphate  (intracellular)
   Genes: rpiA [CKC_03220] or MetaCyc_GHHM_674_MONOMER

6. D-Ribulose-5-phosphate 3-epimerase (MNXR4653_i), EC 5.1.3.1
   D-xylulose 5-phosphate(2-) ⇌ D-ribulose 5-phosphate(2-)  (intracellular)
   Genes: rpe [CKC_04295] or MetaCyc_GHHM_891_MONOMER

7. D-Fructose 6-phosphate:D-glyceraldehyde-3-phosphate glycolaldehyde transferase (MNXR35646_i), EC 2.2.1.1
   D-xylulose 5-phosphate(2-) + D-erythrose 4-phosphate(2-) ⇌ D-glyceraldehyde 3-phosphate + beta-D-fructofuranose 6-phosphate(2-)  (intracellular)
   Genes: tkt [CKC_02045] or MetaCyc_GHHM_426_MONOMER

8. D-glyceraldehyde-3-phosphate:NADP+ oxidoreductase (phosphorylating) (MNXR2550_i), EC 1.2.1.13, 1.2.1.59
   H(+) + 3-phosphonato-D-glyceroyl phosphate(4-) + NADPH ⇌ NADP(+) + D-glyceraldehyde 3-phosphate + phosphate  (intracellular)
   Genes: gap [CKC_02050] or MetaCyc_GHHM_427_MONOMER

9. (S)-Malate:NADP+ oxidoreductase(oxaloacetate-decarboxylating) (MNXR3471_i), EC 1.1.1.38, 1.1.1.39, 1.1.1.40, 4.1.1.3
   CO(2) + pyruvate + NADPH ⇌ NADP(+) + (S)-malate  (intracellular)
   Genes: CKC_RS04795 [CKC_04950] or MetaCyc_GHHM_668_MONOMER or MetaCyc_GHHM_1036_MONOMER

10. (S)-malate:NAD+ oxidoreductase (MNXR3464_i), EC 1.1.1.299, 1.1.1.37, 1.1.1.38
   H(+) + NADH(2-) + oxaloacetate ⇌ NAD(+) + (S)-malate  (intracellular)
   Genes: mdh [CKC_03190]

11. (S)-malate:NAD+ oxidoreductase (decarboxylating) (MNXR3470_i), EC 1.1.1.38, 1.1.1.39, 1.1.1.40, 4.1.1.3
   NAD(+) + (S)-malate ⇌ NADH(2-) + CO(2) + pyruvate  (intracellular)
   Genes: CKC_RS04795 [CKC_04950] or MetaCyc_GHHM_668_MONOMER or MetaCyc_GHHM_1036_MONOMER

12. ATP:oxaloacetate carboxy-lyase (transphosphorylating;phosphoenolpyruvate-forming) (MNXR4383_i), EC 4.1.1.49
   CO(2) + ADP + phosphoenolpyruvate ⇌ ATP + oxaloacetate  (intracellular)
   Genes: CKC_RS01425 [CKC_01500] or MetaCyc_GHHM_306_MONOMER

13. L-Aspartate:2-oxoglutarate aminotransferase (MNXR32641_i), EC 2.6.1.1
   oxaloacetate + L-glutamate ⇌ 2-oxoglutarate + L-aspartate(1-)  (intracellular)
   Genes: CKC_RS00240 [CKC_00265] or MetaCyc_GHHM_53_MONOMER or MetaCyc_GHHM_54_MONOMER

14. L-Alanine:2-oxoglutarate aminotransferase (MNXR32635_i), EC 2.6.1.2
   pyruvate + L-glutamate ⇌ 2-oxoglutarate + L-alanine zwitterion  (intracellular)
   Genes: CKC_RS00240 [CKC_00265]

15. phosphate:oxaloacetate carboxy-lyase (adding phosphate;phosphoenolpyruvate-forming) (MNXR4381_i), EC 4.1.1.31
   H(+) + oxaloacetate + phosphate ⇌ CO(2) + H2O + phosphoenolpyruvate  (intracellular)
   Genes: CKC_RS01425 [CKC_01500]

16. (S)-malate:NADP+ oxidoreductase (MNXR3468_i), EC 1.1.1.299, 1.1.1.82
   H(+) + oxaloacetate + NADPH ⇌ NADP(+) + (S)-malate  (intracellular)
   Genes: mdh [CKC_03190] or MetaCyc_GHHM_668_MONOMER

17. D-Fructose-1,6-bisphosphate 1-phosphohydrolase (MNXR39683_i), EC 3.1.3.11
   H2O + D-fructofuranose 1,6-bisphosphate(4-) ⇌ beta-D-fructofuranose 6-phosphate(2-) + phosphate  (intracellular)

18. Sedoheptulose 1,7-bisphosphate D-glyceraldehyde-3-phosphate-lyase (MNXR2186_i), EC 4.1.2.-, 4.1.2.13
   D-erythrose 4-phosphate(2-) + glycerone phosphate ⇌ sedoheptulose 1,7-bisphosphate(4-)  (intracellular)
   Genes: CKC_RS02005 [CKC_02060]

19. ATP:3-phospho-D-glycerate 1-phosphotransferase (MNXR4189_i), EC 2.7.2.3
   3-phosphonato-D-glyceroyl phosphate(4-) + ADP ⇌ 3-phospho-D-glycerate + ATP  (intracellular)
   Genes: CKC_RS02000 [CKC_02055] or MetaCyc_GHHM_428_MONOMER